A KEGG organism pathway
Organism: Synechococcus sp. NB0720_010 (Prokaryotes > Bacteria > Cyanobacteriota > Synechococcus)
Derived from the reference map by orthology, which does not show that the pathway is active here.
Only part of this genome's gene assignments is listed here.

Reactions
- L-Tyrosine <=> 3-(4-Hydroxyphenyl)pyruvate. L-Tyrosine + 2-Oxoglutarate <=> 3-(4-Hydroxyphenyl)pyruvate + L-Glutamate (R00734, EC 2.6.1.1). Catalysed by aspartate aminotransferase: LY254_02860.

This pathway is Tyrosine metabolism - Synechococcus sp. NB0720_010.
KEGG pathway syno00350
Class: Metabolism > Amino acid metabolism
